Path2Models BMID000000140832: Tyrosine metabolism
Organism: Dinoroseobacter shibae (strain DFL 12)
12 reactions and 14 genes.
The model assigns no subsystems; reactions are grouped by the KEGG pathway of their KEGG reaction, so a group may be only a fragment of its pathway. Arrows are two-way because the pipeline did not curate directions.

1. Succinate-semialdehyde:NADP+ oxidoreductase, EC 1.2.1.16, 1.2.1.79
   2 H(+) + succinate(2-) + NADPH ⇌ 4-oxobutanoate + H2O + NADP(+)  (intracellular)
   Genes: Dshi_2887

2. Succinate-semialdehyde:NAD+ oxidoreductase, EC 1.2.1.16, 1.2.1.24
   2 H(+) + NADH(2-) + succinate(2-) ⇌ 4-oxobutanoate + H2O + NAD(+)  (intracellular)
   Genes: Dshi_2887

3. 3,4-dihydroxyphenylethyleneglycol:NAD+ oxidoreductase, EC 1.1.1.1
   3,4-dihydroxyphenylethyleneglycol + NAD(+) ⇌ H(+) + NADH(2-) + 3,4-dihydroxymandelaldehyde  (intracellular)
   Genes: Dshi_0103 or Dshi_0931 or Dshi_1078

4. 4-hydroxy-2-oxo-heptandioate succinate semialdehyde-lyase (pyruvate-forming), EC 4.1.2.-, 4.1.2.n4
   4-oxobutanoate + pyruvate ⇌ 4-hydroxy-2-ketopimelate  (intracellular)
   Genes: Dshi_1647 or Dshi_3145

5. R04895, EC 4.2.1.-
   2-oxohept-3-enedioate + H2O ⇌ 4-hydroxy-2-ketopimelate  (intracellular)
   Genes: Dshi_0880

6. R04131, EC 4.2.1.-
   H2O + 2-Oxohept-3-enedioate ⇌ 4-hydroxy-2-ketopimelate  (intracellular)
   Genes: Dshi_0880

7. Homogentisate:oxygen 1,2-oxidoreductase (decyclizing), EC 1.13.11.5
   H(+) + 4-maleylacetoacetate ⇌ homogentisate + dioxygen  (intracellular)
   Genes: Dshi_3812

8. L-Tyrosine:oxygen oxidoreductase (deaminating), EC 1.4.3.2
   H(+) + H2O + dioxygen + L-tyrosine zwitterion ⇌ H(+) + NH4(+) + 3-(4-hydroxyphenyl)pyruvate + hydrogen peroxide  (intracellular)
   Genes: Dshi_0145 or Dshi_0762 or Dshi_2088 or Dshi_2946

9. L-tyrosine:2-oxoglutarate aminotransferase, EC 2.6.1.1, 2.6.1.5, 2.6.1.57, 2.6.1.9
   2-oxoglutarate + L-tyrosine zwitterion ⇌ 3-(4-hydroxyphenyl)pyruvate + L-glutamate  (intracellular)
   Genes: Dshi_0762 or Dshi_2088 or Dshi_2946 or Dshi_0145

10. L-tyrosine:pyruvate aminotransferase, EC 2.6.1.58
   pyruvate + L-tyrosine zwitterion ⇌ 3-(4-hydroxyphenyl)pyruvate + L-alanine zwitterion  (intracellular)
   Genes: Dshi_0145 or Dshi_0762 or Dshi_2088 or Dshi_2946

11. 4-fumarylacetoacetate fumarylhydrolase, EC 3.7.1.2
   H2O + 4-fumarylacetoacetate(2-) ⇌ H(+) + acetoacetate + fumarate(2-)  (intracellular)
   Genes: Dshi_3811

12. 3-fumarylpyruvate fumarylhydrolase, EC 3.7.1.-, 3.7.1.20, 3.7.1.5
   H2O + 3-fumarylpyruvate ⇌ H(+) + pyruvate + fumarate(2-)  (intracellular)
   Genes: Dshi_2538

Genes: Dshi_2887, Dshi_0103, Dshi_0931, Dshi_1078, Dshi_3812, Dshi_0762, Dshi_2088, Dshi_2946, Dshi_0145, Dshi_0880, Dshi_1647, Dshi_3145, Dshi_3811, Dshi_2538